One subsystem of KBase model GCF_900093775.1, a genome-scale metabolic model of Bacillus glycinifermentans: 17 reactions and 4 genes.
The model file names no subsystems; reactions are grouped by the subsystem or pathway that their identifiers have in BiGG, VMH, KEGG or MetaCyc, so a group may be only a fragment of its pathway.

1. (S)-3-Hydroxyhexadecanoyl-CoA:NAD+ oxidoreductase, EC 1.1.1.211, 1.1.1.35
   NAD + (S)-3-Hydroxyhexadecanoyl-CoA ⇌ NADH + H+ + 3-Oxopalmitoyl-CoA  (cytosol)
   Genes: BGLY_RS19185

2. myristoyl-CoA:acetylCoA C-myristoyltransferase, EC 2.3.1.155, 2.3.1.16
   Acetyl-CoA + Myristoyl-CoA ⇌ CoA + 3-Oxopalmitoyl-CoA  (cytosol)
   Genes: BGLY_RS21695 or BGLY_RS19180

3. Hexanoyl-CoA:acetyl-CoA C-acyltransferase, EC 2.3.1.16
   Acetyl-CoA + Hexanoyl-CoA ⇌ CoA + 3-Oxooctanoyl-CoA  (cytosol)
   Genes: BGLY_RS21695 or BGLY_RS19180

4. (S)-Hydroxyoctanoyl-CoA:NAD+ oxidoreductase, EC 1.1.1.211, 1.1.1.35
   NAD + (S)-Hydroxyoctanoyl-CoA ⇌ NADH + H+ + 3-Oxooctanoyl-CoA  (cytosol)
   Genes: BGLY_RS19185

5. (S)-Hydroxydecanoyl-CoA hydro-lyase, EC 4.2.1.17, 4.2.1.74
   (S)-Hydroxydecanoyl-CoA ⇌ H2O + (2E)-Decenoyl-CoA  (cytosol)
   Genes: BGLY_RS16740

6. (S)-3-Hydroxydodecanoyl-CoA hydro-lyase, EC 4.2.1.17, 4.2.1.74
   (S)-3-Hydroxydodecanoyl-CoA ⇌ H2O + (2E)-Dodecenoyl-CoA  (cytosol)
   Genes: BGLY_RS16740

7. (S)-3-Hydroxytetradecanoyl-CoA:NAD+ oxidoreductase, EC 1.1.1.211, 1.1.1.35
   NAD + (S)-3-Hydroxytetradecanoyl-CoA ⇌ NADH + H+ + 3-Oxotetradecanoyl-CoA  (cytosol)
   Genes: BGLY_RS19185

8. Lauroyl-CoA:acetyl-CoA C-acyltransferase, EC 2.3.1.16
   Acetyl-CoA + Lauroyl-CoA ⇌ CoA + 3-Oxotetradecanoyl-CoA  (cytosol)
   Genes: BGLY_RS21695 or BGLY_RS19180

9. (S)-3-Hydroxyhexadecanoyl-CoA hydro-lyase, EC 4.2.1.17, 4.2.1.74
   (S)-3-Hydroxyhexadecanoyl-CoA ⇌ H2O + (2E)-Hexadecenoyl-CoA  (cytosol)
   Genes: BGLY_RS16740

10. (S)-Hydroxydecanoyl-CoA:NAD+ oxidoreductase, EC 1.1.1.211, 1.1.1.35
   NAD + (S)-Hydroxydecanoyl-CoA ⇌ NADH + H+ + 3-Oxodecanoyl-CoA  (cytosol)
   Genes: BGLY_RS19185

11. Octanoyl-CoA:acetyl-CoA C-acyltransferase, EC 2.3.1.16
   Acetyl-CoA + Octanoyl-CoA ⇌ CoA + 3-Oxodecanoyl-CoA  (cytosol)
   Genes: BGLY_RS21695 or BGLY_RS19180

12. (S)-Hydroxyoctanoyl-CoA hydro-lyase, EC 4.2.1.17, 4.2.1.74
   (S)-Hydroxyoctanoyl-CoA ⇌ H2O + (2E)-Octenoyl-CoA  (cytosol)
   Genes: BGLY_RS16740

13. Decanoyl-CoA:acetyl-CoA C-acyltransferase, EC 2.3.1.16
   Acetyl-CoA + Decanoyl-CoA ⇌ CoA + 3-Oxododecanoyl-CoA  (cytosol)
   Genes: BGLY_RS21695 or BGLY_RS19180

14. (S)-3-Hydroxydodecanoyl-CoA:NAD+ oxidoreductase, EC 1.1.1.211, 1.1.1.35
   NAD + (S)-3-Hydroxydodecanoyl-CoA ⇌ NADH + H+ + 3-Oxododecanoyl-CoA  (cytosol)
   Genes: BGLY_RS19185

15. (S)-Hydroxyhexanoyl-CoA:NAD+ oxidoreductase, EC 1.1.1.211, 1.1.1.35
   NAD + (S)-Hydroxyhexanoyl-CoA ⇌ NADH + H+ + 3-Oxohexanoyl-CoA  (cytosol)
   Genes: BGLY_RS19185

16. butanoyl-CoA:acetyl-CoA C-butanoyltransferase, EC 2.3.1.16, 2.3.1.9
   Acetyl-CoA + Butyryl-CoA ⇌ CoA + 3-Oxohexanoyl-CoA  (cytosol)
   Genes: BGLY_RS21695 or BGLY_RS19180 or BGLY_RS19180

17. (S)-3-Hydroxytetradecanoyl-CoA hydro-lyase, EC 4.2.1.17, 4.2.1.74
   (S)-3-Hydroxytetradecanoyl-CoA ⇌ H2O + (2E)-Tetradecenoyl-CoA  (cytosol)
   Genes: BGLY_RS16740

Genes: BGLY_RS19185, BGLY_RS21695, BGLY_RS19180, BGLY_RS16740

Subsystem: Fatty acid elongation